2-Oxocarboxylic acid metabolism - Thermoleophilum album
KEGG pathway talu01210
Organism: Thermoleophilum album (Prokaryotes > Bacteria > Actinomycetota > Thermoleophilum)
The steps and any description are KEGG's general ones. This genome's genes are matched to them by orthology.
Class: Pathway map

2-Oxocarboxylic acids, also called 2-oxo acids and alpha-keto acids, are the most elementary set of metabolites that includes pyruvate (2-oxopropanoate), 2-oxobutanoate, oxaloacetate (2-oxosuccinate) and 2-oxoglutarate. This diagram illustrates the architecture of chain extension and modification reaction modules for 2-oxocarboxylic acids. The chain extension module RM001 is a tricarboxylic pathway where acetyl-CoA derived carbon is used to extend the chain length by one. The chain modification modules RM002 (including RM032) and RM033, together with a reductive amination step (RC00006 or RC00036), generate basic and branched-chain amino acids, respectively. The modification module RM030 is used in the biosynthesis of glucosinolates, a class of plant secondary metabolites, for conversion to oxime followed by addition of thio-glucose moiety. Furthermore, the chain extension from 2-oxoadipate to 2-oxosuberate is followed by coenzyme B biosynthesis in methonogenic archaea.

Valine/isoleucine biosynthesis, pyruvate => valine / 2-oxobutanoate => isoleucine (module M00019, complete in this genome):
Step 1: Pyruvate => (S)-2-Acetolactate. (S)-2-Acetolactate + CO2 <=> 2 Pyruvate (R00226, EC 2.2.1.6). Catalysed by acetolactate synthase I/II/III large subunit: ilvB (JDY09_04390); acetolactate synthase I/III small subunit: ilvN (JDY09_04395).
Step 2: (S)-2-Acetolactate <=> 3-Hydroxy-3-methyl-2-oxobutanoic acid (R05071, EC 1.1.1.86). Catalysed by ketol-acid reductoisomerase: ilvC (JDY09_04430).
Step 3: 3-Hydroxy-3-methyl-2-oxobutanoic acid => (R)-2,3-Dihydroxy-3-methylbutanoate. (R)-2,3-Dihydroxy-3-methylbutanoate + NADP+ <=> 3-Hydroxy-3-methyl-2-oxobutanoic acid + NADPH + H+ (R04440, EC 1.1.1.86). Catalysed by ketol-acid reductoisomerase: ilvC.
Alternative to steps 2-3: (S)-2-Acetolactate => (R)-2,3-Dihydroxy-3-methylbutanoate. (R)-2,3-Dihydroxy-3-methylbutanoate + NADP+ <=> (S)-2-Acetolactate + NADPH + H+ (R04439, EC 1.1.1.86). Catalysed by ketol-acid reductoisomerase: ilvC.
Step 4: (R)-2,3-Dihydroxy-3-methylbutanoate => 3-Methyl-2-oxobutanoic acid. (R)-2,3-Dihydroxy-3-methylbutanoate <=> 3-Methyl-2-oxobutanoic acid + H2O (R04441, EC 4.2.1.9). Catalysed by dihydroxy-acid dehydratase: ilvD (JDY09_04095).
Step 5: 3-Methyl-2-oxobutanoic acid <=> L-Valine. L-Valine + 2-Oxoglutarate <=> 3-Methyl-2-oxobutanoic acid + L-Glutamate (R01214, EC 2.6.1.42). Catalysed by branched-chain amino acid aminotransferase: JDY09_04495, JDY09_09740.
Step 6: New starting compound: 2-Oxobutanoate => (S)-2-Aceto-2-hydroxybutanoate. Pyruvate + 2-Oxobutanoate <=> (S)-2-Aceto-2-hydroxybutanoate + CO2 (R08648, EC 2.2.1.6). Catalysed by acetolactate synthase I/II/III large subunit: ilvB; acetolactate synthase I/III small subunit: ilvN.
Step 7: (S)-2-Aceto-2-hydroxybutanoate <=> (R)-3-Hydroxy-3-methyl-2-oxopentanoate (R05069, EC 1.1.1.86). Catalysed by ketol-acid reductoisomerase: ilvC.
Step 8: (R)-3-Hydroxy-3-methyl-2-oxopentanoate => (R)-2,3-Dihydroxy-3-methylpentanoate. (R)-2,3-Dihydroxy-3-methylpentanoate + NADP+ <=> (R)-3-Hydroxy-3-methyl-2-oxopentanoate + NADPH + H+ (R05068, EC 1.1.1.86). Catalysed by ketol-acid reductoisomerase: ilvC.
Step 9: (R)-2,3-Dihydroxy-3-methylpentanoate => (S)-3-Methyl-2-oxopentanoic acid. (R)-2,3-Dihydroxy-3-methylpentanoate <=> (S)-3-Methyl-2-oxopentanoic acid + H2O (R05070, EC 4.2.1.9). Catalysed by dihydroxy-acid dehydratase: ilvD.
Step 10: (S)-3-Methyl-2-oxopentanoic acid <=> L-Isoleucine. L-Isoleucine + 2-Oxoglutarate <=> (S)-3-Methyl-2-oxopentanoic acid + L-Glutamate (R02199, EC 2.6.1.42). Catalysed by branched-chain amino acid aminotransferase: JDY09_04495, JDY09_09740.

Ornithine biosynthesis, glutamate => ornithine (module M00028, complete in this genome):
Step 1: L-Glutamate => N-Acetyl-L-glutamate. Acetyl-CoA + L-Glutamate <=> CoA + N-Acetyl-L-glutamate (R00259, EC 2.3.1.1). Catalysed by glutamate N-acetyltransferase / amino-acid N-acetyltransferase: argJ (JDY09_04245).
Step 2: N-Acetyl-L-glutamate => N-Acetyl-L-glutamate 5-phosphate. ATP + N-Acetyl-L-glutamate <=> ADP + N-Acetyl-L-glutamate 5-phosphate (R02649, EC 2.7.2.8). Catalysed by acetylglutamate kinase: argB (JDY09_04250).
Step 3: N-Acetyl-L-glutamate 5-phosphate => N-Acetyl-L-glutamate 5-semialdehyde. N-Acetyl-L-glutamate 5-semialdehyde + Orthophosphate + NADP+ <=> N-Acetyl-L-glutamate 5-phosphate + NADPH + H+ (R03443, EC 1.2.1.38). Catalysed by N-acetyl-gamma-glutamyl-phosphate reductase: argC (JDY09_04240).
Step 4: N-Acetyl-L-glutamate 5-semialdehyde => N-Acetylornithine. N-Acetylornithine + 2-Oxoglutarate <=> N-Acetyl-L-glutamate 5-semialdehyde + L-Glutamate (R02283, EC 2.6.1.11). Catalysed by acetylornithine/N-succinyldiaminopimelate aminotransferase: JDY09_04255.
Step 5: N-Acetylornithine => L-Ornithine. N-Acetylornithine + H2O <=> Acetate + L-Ornithine (R00669, EC 3.5.1.16). Catalysed by acetylornithine deacetylase: JDY09_08060. Alternatively: N-Acetylornithine + L-Glutamate <=> L-Ornithine + N-Acetyl-L-glutamate (R02282, EC 2.3.1.35). Catalysed by glutamate N-acetyltransferase / amino-acid N-acetyltransferase: argJ.

Citrate cycle, first carbon oxidation, oxaloacetate => 2-oxoglutarate (module M00010, complete in this genome):
Step 1: Oxaloacetate + Acetyl-CoA => Citrate. Citrate + CoA <=> Acetyl-CoA + H2O + Oxaloacetate (R00351, EC 2.3.3.1). Catalysed by citrate synthase: JDY09_00790.
Step 2: Citrate => Isocitrate. Citrate <=> cis-Aconitate + H2O (R01325, EC 4.2.1.3). Catalysed by aconitate hydratase A / 2-methylisocitrate dehydratase: JDY09_06580. Then: Isocitrate <=> cis-Aconitate + H2O (R01900, EC 4.2.1.3). Catalysed by aconitate hydratase A / 2-methylisocitrate dehydratase: JDY09_06580. Alternatively: Citrate <=> Isocitrate (R01324, EC 4.2.1.3). Catalysed by aconitate hydratase A / 2-methylisocitrate dehydratase: JDY09_06580.
Step 3: Isocitrate => 2-Oxoglutarate. Isocitrate + NAD+ <=> 2-Oxoglutarate + CO2 + NADH + H+ (R00709, EC 1.1.1.41). Catalysed by isocitrate dehydrogenase (NAD+): JDY09_01255.

Leucine biosynthesis, 2-oxoisovalerate => 2-oxoisocaproate (module M00432, complete in this genome):
Step 1: 3-Methyl-2-oxobutanoic acid + Acetyl-CoA => alpha-Isopropylmalate. alpha-Isopropylmalate + CoA <=> Acetyl-CoA + 3-Methyl-2-oxobutanoic acid + H2O (R01213, EC 2.3.3.13). Catalysed by 2-isopropylmalate synthase: JDY09_04450, JDY09_04500.
Step 2: alpha-Isopropylmalate => (2R,3S)-3-Isopropylmalate. alpha-Isopropylmalate <=> 2-Isopropylmaleate + H2O (R03968, EC 4.2.1.33). Catalysed by 3-isopropylmalate/(R)-2-methylmalate dehydratase large subunit: leuC (JDY09_04475); 3-isopropylmalate/(R)-2-methylmalate dehydratase small subunit: leuD (JDY09_04480). Then: (2R,3S)-3-Isopropylmalate <=> 2-Isopropylmaleate + H2O (R04001, EC 4.2.1.33). Catalysed by 3-isopropylmalate/(R)-2-methylmalate dehydratase large subunit: leuC; 3-isopropylmalate/(R)-2-methylmalate dehydratase small subunit: leuD.
Step 3: (2R,3S)-3-Isopropylmalate => 4-Methyl-2-oxopentanoate. (2R,3S)-3-Isopropylmalate + NAD+ <=> (2S)-2-Isopropyl-3-oxosuccinate + NADH + H+ (R04426, EC 1.1.1.85). Catalysed by 3-isopropylmalate dehydrogenase: leuB (JDY09_04490). Then: 4-Methyl-2-oxopentanoate + CO2 <=> (2S)-2-Isopropyl-3-oxosuccinate (R01652). Non-enzymatic.

Isoleucine biosynthesis, pyruvate => 2-oxobutanoate (module M00535, partly present):
Step 1: Pyruvate => (R)-2-Methylmalate. Reaction R07399. No gene is listed for this step.
Step 2: (R)-2-Methylmalate => 2-Methylmaleate. (R)-2-Methylmalate <=> 2-Methylmaleate + H2O (R03896, EC 4.2.1.35). Catalysed by 3-isopropylmalate/(R)-2-methylmalate dehydratase large subunit: leuC; 3-isopropylmalate/(R)-2-methylmalate dehydratase small subunit: leuD.
Step 3: 2-Methylmaleate => D-erythro-3-Methylmalate. 2-Methylmaleate + H2O <=> D-erythro-3-Methylmalate (R03898, EC 4.2.1.35). Catalysed by 3-isopropylmalate/(R)-2-methylmalate dehydratase large subunit: leuC; 3-isopropylmalate/(R)-2-methylmalate dehydratase small subunit: leuD.
Step 4: D-erythro-3-Methylmalate => 2-Oxobutanoate. 2-Oxobutanoate + CO2 + NADH + H+ <=> D-erythro-3-Methylmalate + NAD+ (R00994, EC 1.1.1.85). Catalysed by 3-isopropylmalate dehydrogenase: leuB.

Further reactions:
L-Aspartate => 4-Phospho-L-aspartate. ATP + L-Aspartate <=> ADP + 4-Phospho-L-aspartate (R00480, EC 2.7.2.4). Catalysed by aspartate kinase: JDY09_01225.
4-Phospho-L-aspartate => L-Aspartate 4-semialdehyde. L-Aspartate 4-semialdehyde + Orthophosphate + NADP+ <=> 4-Phospho-L-aspartate + NADPH + H+ (R02291, EC 1.2.1.11). Catalysed by aspartate-semialdehyde dehydrogenase: JDY09_01230.
2-Oxoglutarate => Succinyl-CoA. 2 Reduced ferredoxin + Succinyl-CoA + CO2 + 2 H+ <=> 2 Oxidized ferredoxin + 2-Oxoglutarate + CoA (R01197, EC 1.2.7.11, 1.2.7.3). Catalysed by 2-oxoglutarate/2-oxoacid ferredoxin oxidoreductase subunit alpha: JDY09_01845; 2-oxoglutarate/2-oxoacid ferredoxin oxidoreductase subunit beta: JDY09_01850.
2-Oxoglutarate => Succinyl-CoA. 2-Oxoglutarate + CoA + NAD+ <=> Succinyl-CoA + CO2 + NADH + H+ (R08549, EC 1.2.1.105). Catalysed by dihydrolipoyl dehydrogenase: lpdA (JDY09_00415); multifunctional 2-oxoglutarate metabolism enzyme: JDY09_00770.
2-Oxoadipate => Glutaryl-CoA. 2-Oxoadipate + CoA + NAD+ <=> Glutaryl-CoA + CO2 + NADH + H+ (R01933, EC 1.2.1.-). Catalysed by dihydrolipoyl dehydrogenase: lpdA.
2-Oxoadipate <=> L-2-Aminoadipate. L-2-Aminoadipate + 2-Oxoglutarate <=> 2-Oxoadipate + L-Glutamate (R01939, EC 2.6.1.39). Catalysed by 2-aminoadipate transaminase: JDY09_09145, JDY09_09850.
Pyruvate => Acetyl-CoA. Pyruvate + CoA + NAD+ <=> Acetyl-CoA + CO2 + NADH + H+ (R00209, EC 1.2.1.104). Catalysed by pyruvate dehydrogenase E1 component subunit alpha: pdhA (JDY09_00405); pyruvate dehydrogenase E1 component subunit beta: JDY09_00400; dihydrolipoyl dehydrogenase: lpdA; pyruvate dehydrogenase E2 component (dihydrolipoyllysine-residue acetyltransferase): JDY09_00395.
Pyruvate => Acetyl-CoA. 2 Reduced ferredoxin + Acetyl-CoA + CO2 + 2 H+ <=> 2 Oxidized ferredoxin + Pyruvate + CoA (R01196, EC 1.2.7.11). Catalysed by 2-oxoglutarate/2-oxoacid ferredoxin oxidoreductase subunit alpha: JDY09_01845; 2-oxoglutarate/2-oxoacid ferredoxin oxidoreductase subunit beta: JDY09_01850.
3-Methyl-2-oxobutanoic acid => 2-Methylpropanoyl-CoA. 3-Methyl-2-oxobutanoic acid + CoA + NAD+ <=> 2-Methylpropanoyl-CoA + CO2 + NADH + H+ (R01210, EC 1.2.1.25). Catalysed by dihydrolipoyl dehydrogenase: lpdA.
2-Oxobutanoate <=> (S)-2-Aminobutanoate. (S)-2-Aminobutanoate + 2-Oxoglutarate <=> 2-Oxobutanoate + L-Glutamate (R10991, EC 2.6.1.42). Catalysed by branched-chain amino acid aminotransferase: JDY09_04495, JDY09_09740.
(S)-3-Methyl-2-oxopentanoic acid => (S)-2-Methylbutanoyl-CoA. (S)-3-Methyl-2-oxopentanoic acid + CoA + NAD+ <=> (S)-2-Methylbutanoyl-CoA + CO2 + NADH + H+ (R03171, EC 1.2.1.25). Catalysed by dihydrolipoyl dehydrogenase: lpdA.
alpha-Isopropylmalate => (2R,3S)-3-Isopropylmalate. (2R,3S)-3-Isopropylmalate <=> alpha-Isopropylmalate (R10170, EC 4.2.1.33). Catalysed by 3-isopropylmalate/(R)-2-methylmalate dehydratase large subunit: leuC; 3-isopropylmalate/(R)-2-methylmalate dehydratase small subunit: leuD.
(2R,3S)-3-Isopropylmalate => 4-Methyl-2-oxopentanoate. (2R,3S)-3-Isopropylmalate + NAD+ <=> 4-Methyl-2-oxopentanoate + CO2 + NADH + H+ (R10052, EC 1.1.1.85). Catalysed by 3-isopropylmalate dehydrogenase: leuB.
4-Methyl-2-oxopentanoate <=> L-Leucine. L-Leucine + 2-Oxoglutarate <=> 4-Methyl-2-oxopentanoate + L-Glutamate (R01090, EC 2.6.1.42). Catalysed by branched-chain amino acid aminotransferase: JDY09_04495, JDY09_09740.
4-Methyl-2-oxopentanoate => 3-Methylbutanoyl-CoA. 4-Methyl-2-oxopentanoate + CoA + NAD+ <=> 3-Methylbutanoyl-CoA + CO2 + NADH + H+ (R01651, EC 1.2.1.25). Catalysed by dihydrolipoyl dehydrogenase: lpdA.
L-Alanine <=> Pyruvate. L-Alanine + Glyoxylate <=> Pyruvate + Glycine (R00369, EC 2.6.1.-). Catalysed by 2-aminoadipate transaminase: JDY09_09145, JDY09_09850.
2-(2'-Methylthio)ethylmalic acid <=> 3-(2'-Methylthio)ethylmalic acid (R08620, EC 4.2.1.170). Catalysed by 3-isopropylmalate/(R)-2-methylmalate dehydratase large subunit: leuC.
Links 2-Oxo-5-methylthiopentanoic acid and Homomethionine. 2-Oxo-5-methylthiopentanoic acid + L-Amino acid <=> Homomethionine + 2-Oxo acid (R08622, EC 2.6.1.-). Catalysed by branched-chain amino acid aminotransferase: JDY09_04495, JDY09_09740.
2-(3'-Methylthio)propylmalic acid <=> 3-(3'-Methylthio)propylmalic acid (R08624, EC 4.2.1.170). Catalysed by 3-isopropylmalate/(R)-2-methylmalate dehydratase large subunit: leuC.
Links 2-Oxo-6-methylthiohexanoic acid and Dihomomethionine. 2-Oxo-6-methylthiohexanoic acid + L-Amino acid <=> Dihomomethionine + 2-Oxo acid (R08626, EC 2.6.1.-). Catalysed by branched-chain amino acid aminotransferase: JDY09_04495, JDY09_09740.
2-(4'-Methylthio)butylmalic acid <=> 3-(4'-Methylthio)butylmalic acid (R08628, EC 4.2.1.170). Catalysed by 3-isopropylmalate/(R)-2-methylmalate dehydratase large subunit: leuC.
2-(5'-Methylthio)pentylmalic acid <=> 3-(5'-Methylthio)pentylmalic acid (R08634, EC 4.2.1.170). Catalysed by 3-isopropylmalate/(R)-2-methylmalate dehydratase large subunit: leuC.
2-(6'-Methylthio)hexylmalic acid <=> 3-(6'-Methylthio)hexylmalic acid (R08641, EC 4.2.1.170). Catalysed by 3-isopropylmalate/(R)-2-methylmalate dehydratase large subunit: leuC.
2-(7'-Methylthio)heptylmalic acid <=> 3-(7'-Methylthio)heptylmalic acid (R08645, EC 4.2.1.170). Catalysed by 3-isopropylmalate/(R)-2-methylmalate dehydratase large subunit: leuC.

Modules complete in this genome:
Valine/isoleucine biosynthesis, pyruvate => valine / 2-oxobutanoate => isoleucine (M00019)
Ornithine biosynthesis, glutamate => ornithine (M00028)
Citrate cycle, first carbon oxidation, oxaloacetate => 2-oxoglutarate (M00010)
Citrate cycle, second carbon oxidation, 2-oxoglutarate => oxaloacetate (M00011)
Leucine biosynthesis, 2-oxoisovalerate => 2-oxoisocaproate (M00432)
Pyruvate oxidation, pyruvate => acetyl-CoA (M00307)
